PWY-8086-GS in an organism or community that the file does not name
Subsystem of filtered-Reactions.tbl (DriesClose/Validation-PaRMMoSaHN), a genome-scale metabolic model of an organism or community that the file does not name. It holds 8 reactions and 7 genes.

reaction | equation | compartment | EC | gene rule | PMID
rxn00499_c0: (S)-Lactate:NAD+ oxidoreductase | NAD + L-Lactate ⇌ H+ + Pyruvate + NADH | cytosol | 1.1.1.27 | KDHFCO_02065 or KDHFCO_02475 or KDHFCO_05870 or KDHFCO_07460 | -
rxn00250_c0: Pyruvate:carbon-dioxide ligase (ADP-forming) | Pyruvate + ATP + H2CO3 → Phosphate + H+ + ADP + Oxaloacetate | cytosol | 6.4.1.1 | KDHFCO_03370 | -
rxn02228_c0: 3-Mercaptolactate:NAD+ oxidoreductase | NAD + 3-Mercaptolactate ⇌ H+ + NADH + Mercaptopyruvate | cytosol | 1.1.1.27 | KDHFCO_02065 or KDHFCO_02475 or KDHFCO_05870 or KDHFCO_07460 | -
rxn08527_c0: fumarate reductase | Fumarate + Menaquinol 8 → Succinate + Menaquinone 8 | cytosol | 1.3.5.4 | KDHFCO_02040 and KDHFCO_07510 | -
rxn13706_c0: succinate dehydrogenase (menaquinol 7:0 proton) | Fumarate [cytosol] + mql7 [extracellular space] ⇌ Succinate [cytosol] + Menaquinone 7 [extracellular space] | several | 1.3.5.4 | KDHFCO_02040 and KDHFCO_07510 | -
rxn08528_c0: fumarate reductase | Fumarate + 2-Demethylmenaquinol 8 → Succinate + 2-Demethylmenaquinone 8 | cytosol | 1.3.5.4 | KDHFCO_02040 and KDHFCO_07510 | -
rxn10619_c0: fumarate reductase | Fumarate + Menaquinol6 → Succinate + Menaquinone6 | cytosol | 1.3.5.4 | KDHFCO_02040 and KDHFCO_07510 | -
rxn13707_c0: succinate dehydrogenase (methylmenaquinol 7: 0proton) | Fumarate [cytosol] + methymenaquinol 7 [extracellular space] → Succinate [cytosol] + methylmenaquinone 7 [extracellular space] | several | 1.3.5.4 | KDHFCO_02040 and KDHFCO_07510 | -